SRR9274917.asm1 (Gibbons-Lab/2021_microbiome_course_data): Glyoxylate Metabolism
Organism: an organism or community that the file does not name
4 reactions and 3 genes.
The model file names no subsystems; reactions are grouped by the subsystem or pathway that their identifiers have in BiGG, VMH, KEGG or MetaCyc, so a group may be only a fragment of its pathway.

reaction | equation | compartment | EC | gene rule | PMID
Dehydroglycine Hydratase | Dehydroglycine + H2O + H+ -> Glyoxylate + Ammonium | cytosol | - | none (spontaneous) | -
Glycolate dehydrogenase (NAD) | Glyoxylate + H+ + NADH -> Glycolate + NAD+ | cytosol | 1.1.1.26, 1.1.1.29, 1.1.1.79 | k141_118_39 or k141_9_4 | -
Glycolate dehydrogenase (NADP) | Glyoxylate + H+ + NADPH -> Glycolate + NADP+ | cytosol | 1.1.1.79 | k141_9_4 | -
Glycerate kinase | ATP + (R)-Glycerate -> 3-Phospho-D-glycerate + ADP + H+ | cytosol | 2.7.1.31 | k141_49_18 | -